One subsystem of AGORA2 Acinetobacter baumannii Naval 18, a genome-scale metabolic model of Acinetobacter baumannii Naval 18, version 2.01: 14 reactions and 8 genes.

reaction | equation | compartment | EC | gene rule | PMID
1-deoxy-D-xylulose 5-phosphate synthase | Glyceraldehyde 3-phosphate + H+ + Pyruvate → CO2 + 1-deoxy-D-xylulose 5-phosphate | cytosol | 4.1.3.37 | 903897.3.1267.peg | -
1-deoxy-D-xylulose reductoisomerase, reversible | 1-deoxy-D-xylulose 5-phosphate + H+ + NADPH ⇌ 2-C-methyl-D-erythritol 4-phosphate + NADP+ | cytosol | 1.1.1.267 | Acinetobacter_baumannii_Naval_18__.RAST.CDS.2165 | -
2-C-methyl-D-erythritol 4-phosphate cytidylyltransferase | 2-C-methyl-D-erythritol 4-phosphate + CTP + H+ → 4-(cytidine 5-diphospho)-2-C-methyl-D-erythritol + Diphosphate | cytosol | 2.7.7.60 | Acinetobacter_baumannii_Naval_18__.RAST.CDS.2067 | -
4-(cytidine 5-diphospho)-2-C-methyl-D-erythritol kinase | 4-(cytidine 5-diphospho)-2-C-methyl-D-erythritol + ATP → 2-phospho-4-(cytidine 5-diphospho)-2-C-methyl-D-erythritol + ADP + H+ | cytosol | 2.7.1.148 | Acinetobacter_baumannii_Naval_18__.RAST.CDS.4032 | -
2-C-methyl-D-erythritol 2,4-cyclodiphosphate synthase | 2-phospho-4-(cytidine 5-diphospho)-2-C-methyl-D-erythritol → 2-C-methyl-D-erythritol 2,4-cyclodiphosphate + CMP | cytosol | 4.6.1.12 | Acinetobacter_baumannii_Naval_18__.RAST.CDS.2177 | -
2C-methyl-D-erythritol 2,4 cyclodiphosphate dehydratase | 2-C-methyl-D-erythritol 2,4-cyclodiphosphate + NADH → 1-hydroxy-2-methyl-2-(E)-butenyl 4-diphosphate + H2O + NAD+ | cytosol | 1.17.7.1 | Acinetobacter_baumannii_Naval_18__.RAST.CDS.3722 | -
1-hydroxy-2-methyl-2-(E)-butenyl 4-diphosphate reductase (dmpp) | 1-hydroxy-2-methyl-2-(E)-butenyl 4-diphosphate + H+ + NADH → Dimethylallyl diphosphate + H2O + NAD+ | cytosol | 1.17.1.2 | Acinetobacter_baumannii_Naval_18__.RAST.CDS.1453 | -
4-hydroxy-3-methylbut-2-enyl diphosphate reductase (NADP), reversible | 1-hydroxy-2-methyl-2-(E)-butenyl 4-diphosphate + H+ + NADPH ⇌ Dimethylallyl diphosphate + H2O + NADP+ | cytosol | 1.17.1.2 | Acinetobacter_baumannii_Naval_18__.RAST.CDS.1453 | -
1-hydroxy-2-methyl-2-(E)-butenyl 4-diphosphate reductase (ipdp) | 1-hydroxy-2-methyl-2-(E)-butenyl 4-diphosphate + H+ + NADH → H2O + Isopentenyl diphosphate + NAD+ | cytosol | 1.17.1.2 | Acinetobacter_baumannii_Naval_18__.RAST.CDS.1453 | -
all-trans-Heptaprenyltransferase | all-trans-Heptaprenyl diphosphate + Isopentenyl diphosphate → all-trans-Octaprenyl diphosphate + Diphosphate | cytosol | 2.5.1.90 | - | -
trans-hexaprenyltranstransferase | all-trans-Hexaprenyl diphosphate + Isopentenyl diphosphate → all-trans-Heptaprenyl diphosphate + Diphosphate | cytosol | 2.5.1.30 | - | -
Hexaprenyl-pyrophosphate-synthase | Farnesyl diphosphate + 3 Isopentenyl diphosphate → all-trans-Hexaprenyl diphosphate + 3 Diphosphate | cytosol | 2.5.1.83 | - | -
isopentenyl-diphosphateNAD(P)+ oxidoreductase | 1-hydroxy-2-methyl-2-(E)-butenyl 4-diphosphate + H+ + NADPH → H2O + Isopentenyl diphosphate + NADP+ | cytosol | 1.17.1.2 | Acinetobacter_baumannii_Naval_18__.RAST.CDS.1453 | -
solanesyl-diphosphate:4-hydroxybenzoate nonaprenyltransferase | 4-hydroxybenzoate + all-trans-Nonaprenyl diphosphate; solanesyl diphosphate ⇌ Nonaprenyl-4-hydroxybenzoate + Diphosphate | cytosol | - | Acinetobacter_baumannii_Naval_18__.RAST.CDS.2722 | -

Genes: Acinetobacter_baumannii_Naval_18__.RAST.CDS.4032, Acinetobacter_baumannii_Naval_18__.RAST.CDS.1453, Acinetobacter_baumannii_Naval_18__.RAST.CDS.2165, 903897.3.1267.peg, Acinetobacter_baumannii_Naval_18__.RAST.CDS.3722, Acinetobacter_baumannii_Naval_18__.RAST.CDS.2177, Acinetobacter_baumannii_Naval_18__.RAST.CDS.2067, Acinetobacter_baumannii_Naval_18__.RAST.CDS.2722

Subsystem: Terpenoid backbone biosynthesis